A KEGG organism pathway
Organism: Neptunomonas phycophila Scap09 (Prokaryotes > Bacteria > other Gammaproteobacteria > Oceanospirillales)
The steps and any description are KEGG's general ones. This genome's genes are matched to them by orthology.
Only part of this genome's gene assignments is listed here.

Reactions:
- (2S,4S)-4-Hydroxy-2,3,4,5-tetrahydrodipicolinate => 2,3,4,5-Tetrahydrodipicolinate. 2,3,4,5-Tetrahydrodipicolinate + NAD+ + H2O <=> (2S,4S)-4-Hydroxy-2,3,4,5-tetrahydrodipicolinate + NADH + H+ (R04198, EC 1.17.1.8). Catalysed by 4-hydroxy-tetrahydrodipicolinate reductase: dapB (FLM49_01305).
- (2S,4S)-4-Hydroxy-2,3,4,5-tetrahydrodipicolinate => 2,3,4,5-Tetrahydrodipicolinate. 2,3,4,5-Tetrahydrodipicolinate + NADP+ + H2O <=> (2S,4S)-4-Hydroxy-2,3,4,5-tetrahydrodipicolinate + NADPH + H+ (R04199, EC 1.17.1.8). Catalysed by 4-hydroxy-tetrahydrodipicolinate reductase: dapB.
- 2,3,4,5-Tetrahydrodipicolinate => N-Succinyl-2-L-amino-6-oxoheptanedioate. Succinyl-CoA + 2,3,4,5-Tetrahydrodipicolinate + H2O <=> CoA + N-Succinyl-2-L-amino-6-oxoheptanedioate (R04365, EC 2.3.1.117). Catalysed by 2,3,4,5-tetrahydropyridine-2,6-dicarboxylate N-succinyltransferase: dapD (FLM49_13845).
- N-Acetyl-L-glutamate => N-Acetyl-L-glutamate 5-phosphate. ATP + N-Acetyl-L-glutamate <=> ADP + N-Acetyl-L-glutamate 5-phosphate (R02649, EC 2.7.2.8). Catalysed by acetylglutamate kinase: argB (FLM49_01055).
- N-Acetyl-L-citrulline => L-Citrulline. N-Acetyl-L-citrulline + H2O <=> Acetate + L-Citrulline (R09107, EC 3.5.1.16). Catalysed by acetylornithine deacetylase: argE (FLM49_01780).
- 2-Dehydro-3-deoxy-D-arabino-heptonate 7-phosphate => 3-Dehydroquinate. 2-Dehydro-3-deoxy-D-arabino-heptonate 7-phosphate <=> 3-Dehydroquinate + Orthophosphate (R03083, EC 4.2.3.4). Catalysed by 3-dehydroquinate synthase: aroB (FLM49_02240).
- Phosphoenolpyruvate => Pyruvate. ATP + Pyruvate <=> ADP + Phosphoenolpyruvate (R00200, EC 2.7.1.40). Catalysed by pyruvate kinase: pyk (FLM49_10380), pyk (FLM49_16415).
- L-Threonine => 2-Oxobutanoate. L-Threonine <=> 2-Oxobutanoate + Ammonia (R00996, EC 4.3.1.19). Catalysed by threonine dehydratase: ilvA (FLM49_16375).
- S-Adenosyl-L-homocysteine => S-Ribosyl-L-homocysteine. S-Adenosyl-L-homocysteine + H2O <=> S-Ribosyl-L-homocysteine + Adenine (R00194, EC 3.2.2.9). Catalysed by adenosylhomocysteine nucleosidase: mtnN (FLM49_09685).
- N-Acetylornithine => L-Ornithine. N-Acetylornithine + H2O <=> Acetate + L-Ornithine (R00669, EC 3.5.1.16). Catalysed by acetylornithine deacetylase: argE.
- L-Serine => Pyruvate. L-Serine <=> Pyruvate + Ammonia (R00220, EC 4.3.1.19). Catalysed by threonine dehydratase: ilvA.

Name of this pathway: Biosynthesis of amino acids - Neptunomonas phycophila Scap09
KEGG pathway nphy01230
Class: Pathway map

This map presents a modular architecture of the biosynthesis pathways of twenty amino acids, which may be viewed as consisting of the core part and its extensions. The core part is the KEGG module for conversion of three-carbon compounds from glyceraldehyde-3P to pyruvate, together with the pathways around serine and glycine. This KEGG module is the most conserved one in the KEGG MODULE database and is found in almost all the completely sequenced genomes. The extensions are the pathways containing the reaction modules RM001, RM033, RM032, and RM002 for biosynthesis of branched-chain amino acids (left) and basic amino acids (bottom), and the pathways for biosynthesis of histidine and aromatic amino acids (top right). It is interesting to note that the so-called essential amino acids that cannot be synthesized in human and other organisms generally appear in these extensions. Furthermore, the bottom extension of basic amino acids appears to be most divergent containing multiple pathways for lysine biosynthesis and multiple gene sets for arginine biosynthesis.

Modules complete in this genome:
- Isoleucine biosynthesis, threonine => 2-oxobutanoate => isoleucine (M00570)
